One subsystem of SRR9222082.asm1 (Gibbons-Lab/2021_microbiome_course_data), a genome-scale metabolic model of an organism or community that the file does not name: 42 reactions and 34 genes.
The model file names no subsystems; reactions are grouped by the subsystem or pathway that their identifiers have in BiGG, VMH, KEGG or MetaCyc, so a group may be only a fragment of its pathway.

- N2-Acetyl-L-ornithine + H2O => Acetate + Ornithine in the cytosol. Acetylornithine deacetylase (EC 3.5.1.14, 3.5.1.16), encoded by k141_14_41 or k141_34_70 or k141_45_306.
- Carbamoyl phosphate + Ornithine <=> L-Citrulline + H+ + Phosphate in the cytosol. Ornithine carbamoyltransferase (EC 2.1.3.3), encoded by k141_14_44.
- L-Aspartate + ATP + L-Citrulline => AMP + N(omega)-(L-Arginino)succinate + H+ + Diphosphate in the cytosol. Argininosuccinate synthase (EC 6.3.4.5), encoded by k141_14_45 or k141_14_46.
- N(omega)-(L-Arginino)succinate <=> L-Arginine + Fumarate in the cytosol. Argininosuccinate lyase (EC 4.3.2.1), encoded by k141_14_45 or k141_14_46.
- L-Arginine + H+ => Agmatine + CO2 in the cytosol. Arginine decarboxylase (EC 4.1.1.19), encoded by k141_34_308 or k141_43_35 or k141_43_36.
- L-Arginine <=> D-Arginine in the cytosol. Arginine racemase, encoded by k141_34_156.
- L-Arginine + Pyruvate <=> 2-Oxoarginine + L-Alanine in the cytosol. L Arginine pyruvate transaminase (EC 2.6.1.84), encoded by k141_45_388.
- L-Citrulline + H+ + Phosphate => Carbamoyl phosphate + Ornithine in the cytosol. Ornithine carbamoyltransferase  catabolic, encoded by k141_14_44.
- H+ + Ornithine => CO2 + Putrescine in the cytosol. Ornithine Decarboxylase (EC 4.1.1.17), encoded by k141_34_308 or k141_43_35 or k141_43_36.
- Acetyl-CoA + Putrescine => N Acetylputrescine + CoA + H+ in the cytosol. Putrescine acetyltransferase (EC 2.3.1.57), no gene assigned.
- N Acetylputrescine + H2O + O2 => Hydrogen peroxide + N4 Acetylaminobutanal + Ammonium in the cytosol. N acetylputrescine oxygen oxireductase  deaminating (EC 1.4.3.4), encoded by k141_29_103.
- H2O + N4 Acetylaminobutanal + NAD+ => 4 Acetamidobutanoate + 2 H+ + NADH in the cytosol. N4 AcetylaminobutanalNAD oxidoreductase (EC 1.2.1.3), encoded by k141_11_30.
- 2-Oxoglutarate + Putrescine => 4-Aminobutanal + L-Glutamate in the cytosol. Putrescine Transaminase (EC 2.6.1.29, 2.6.1.82), encoded by k141_14_78 or k141_45_557.
- 4-Aminobutanal + H2O + NAD+ => 4-Aminobutanoate + 2 H+ + NADH in the cytosol. Aminobutyraldehyde dehydrogenase (EC 1.2.1.-, 1.2.1.19, 1.2.1.3), encoded by k141_11_30.
- 4-Aminobutanoate + 2-Oxoglutarate => L-Glutamate + Succinic semialdehyde in the cytosol. 4-aminobutyrate transaminase (EC 2.6.1.19), encoded by k141_14_43 or k141_14_78 or k141_47_75.
- Acetyl-CoA + L-Glutamate => N-Acetyl-L-glutamate + CoA + H+ in the cytosol. N-acetylglutamate synthase (EC 2.3.1.1), encoded by k141_14_41 or k141_14_42 or k141_45_103.
- N-Acetyl-L-glutamate + ATP => N-Acetyl-L-glutamyl 5-phosphate + ADP in the cytosol. Acetylglutamate kinase (EC 2.7.2.8), encoded by k141_14_42.
- N-Acetyl-L-glutamate 5-semialdehyde + NADP+ + Phosphate <=> N-Acetyl-L-glutamyl 5-phosphate + H+ + NADPH in the cytosol. N-acetyl-g-glutamyl-phosphate reductase (EC 1.2.1.38), encoded by k141_14_40.
- N2-Acetyl-L-ornithine + 2-Oxoglutarate <=> N-Acetyl-L-glutamate 5-semialdehyde + L-Glutamate in the cytosol. Acetylornithine transaminase (EC 2.6.1.11), encoded by k141_14_43 or k141_45_557 or k141_47_75.
- ATP + L-Glutamate => ADP + L-Glutamate 5-phosphate in the cytosol. Glutamate 5-kinase (EC 2.7.2.11), encoded by k141_29_37 or k141_29_38.
- L-Glutamate 5-phosphate + H+ + NADPH => L-Glutamate 5-semialdehyde + NADP+ + Phosphate in the cytosol. Glutamate-5-semialdehyde dehydrogenase (EC 1.2.1.41), encoded by k141_29_38.
- L-Glutamate 5-semialdehyde => 1-Pyrroline-5-carboxylate + H2O + H+ in the cytosol. L-glutamate 5-semialdehyde dehydratase (spontaneous), spontaneous (no gene).
- 1-Pyrroline-5-carboxylate + 2 H+ + NADPH => NADP+ + L-Proline in the cytosol. Pyrroline-5-carboxylate reductase (EC 1.5.1.2), encoded by k141_45_281.
- 1-Pyrroline-5-carboxylate + 2 H+ + NADH => NAD+ + L-Proline in the cytosol. Pyrroline-5-carboxylate reductase(nadh) (EC 1.5.1.2, 1.5.99.8), encoded by k141_45_281.
- 2-Oxoglutarate + Ornithine <=> L-Glutamate 5-semialdehyde + L-Glutamate in the cytosol. Ornithine transaminase (EC 2.6.1.13), encoded by k141_14_43 or k141_45_557.
- L-Glutamate 5-phosphate + H+ + NADH => L-Glutamate 5-semialdehyde + NAD+ + Phosphate in the cytosol. Glutamate 5 semialdehyde dehydrogenase (EC 1.2.1.41), encoded by k141_29_38.
- H2O + NAD+ + Succinic semialdehyde => 2 H+ + NADH + Succinate in the cytosol. Succinate-semialdehyde dehydrogenase (NAD) (EC 1.2.1.16, 1.2.1.24), no gene assigned.
- S-Adenosylmethioninamine + Putrescine => 5-Methylthioadenosine + H+ + Spermidine in the cytosol. Spermidine synthase (EC 2.5.1.16), encoded by k141_45_69.
- 5-Methylthioadenosine + H2O => 5-Methylthio-D-ribose + Adenine in the cytosol. Methylthioadenosine nucleosidase (EC 3.2.2.16, 3.2.2.9), no gene assigned.
- 5-Methylthio-D-ribose + ATP => 5-Methylthio-5-deoxy-D-ribose 1-phosphate + ADP + H+ in the cytosol. 5-methylthioribose kinase (EC 2.7.1.100), encoded by k141_45_501.
- 5-Methylthio-5-deoxy-D-ribose 1-phosphate <=> 5-Methylthio-5-deoxy-D-ribulose 1-phosphate in the cytosol. 5-methylthioribose-1-phosphate isomerase (EC 5.3.1.23), encoded by k141_45_501.
- 5-Methylthio-5-deoxy-D-ribulose 1-phosphate => 2,3-diketo-5-methylthio-1-phosphopentane + H2O in the cytosol. 5-Methylthio-5-deoxy-D-ribulose 1-phosphate dehydratase (EC 4.2.1.109), no gene assigned.
- 2,3-diketo-5-methylthio-1-phosphopentane + H2O + O2 => 2-keto-4-methylthiobutyrate + Formate + 2 H+ + Phosphate in the cytosol. 2,3-diketo-5-methylthio-1-phosphopentane degradation reaction, no gene assigned.
- 5-Methylthioadenosine + Phosphate => 5-Methylthio-5-deoxy-D-ribose 1-phosphate + Adenine in the cytosol. 5  methylthioadenosine phosphorylase (EC 2.4.2.28), encoded by k141_45_500.
- S-Adenosyl-L-methionine + H+ => S-Adenosylmethioninamine + CO2 in the cytosol. Adenosylmethionine decarboxylase (EC 4.1.1.50), encoded by k141_45_68.
- H2O + L-Prolinylglycine => Glycine + L-Proline in the cytosol. Aminopeptidase (pro-gly), encoded by k141_45_528.
- 2 ATP + L-Glutamine + H2O + Bicarbonate => 2 ADP + Carbamoyl phosphate + L-Glutamate + 2 H+ + Phosphate in the cytosol. Carbamoyl-phosphate synthase (glutamine-hydrolysing) (EC 6.3.5.5), encoded by k141_20_50 or k141_20_51 or k141_20_53 or (k141_20_50 and k141_20_51).
- 2-Oxoglutarate + L erythro 4 Hydroxyglutamate => 4 Hydroxy 2 oxoglutarate + L-Glutamate in the cytosol. L erythro 4 Hydroxyglutamate2 oxoglutarate aminotransferase (EC 2.6.1.23), encoded by k141_17_65 or k141_45_132 or k141_45_356.
- L 1 Pyrroline 3 hydroxy 5 carboxylate + 2 H+ + NADH => Trans 4 Hydroxy L proline + NAD+ in the cytosol. L hydroxyproline reductase  NAD (EC 1.5.1.12, 1.5.1.2), encoded by k141_45_281.
- L 1 Pyrroline 3 hydroxy 5 carboxylate + 2 H+ + NADPH <=> Trans 4 Hydroxy L proline + NADP+ in the cytosol. L hydroxyproline reductase  NADP (EC 1.5.1.12, 1.5.1.2), encoded by k141_45_281.
- Trans 4 Hydroxy L proline + NAD+ <=> L 1 Pyrroline 3 hydroxy 5 carboxylate + 2 H+ + NADH in the cytosol. Trans-4-Hydroxy-L-proline:NAD+ 5-oxidoreductase Arginine and proline metabolism EC:1.5.1.2 (EC 1.5.1.12), encoded by k141_45_281.
- L 1 Pyrroline 3 hydroxy 5 carboxylate + 2 H2O + NAD+ => L erythro 4 Hydroxyglutamate + H+ + NADH in the cytosol. L-1-pyrroline-3-hydroxy-5-carboxylate dehydrogenase (EC 1.2.1.88, 1.5.1.12), no gene assigned.

Subsystem: Arginine and proline metabolism